One subsystem of 2702.157 (emmamglass/bacterialvaginosis_interactions), a genome-scale metabolic model of Gardnerella vaginalis: 6 reactions and 11 genes.
The model file names no subsystems; reactions are grouped by the subsystem or pathway that their identifiers have in BiGG, VMH, KEGG or MetaCyc, so a group may be only a fragment of its pathway.
The model names genes by KEGG entries, such as vei:Veis_0353. These are probably homologs, not this organism's own genes.

- 2-Phenylacetamide + H2O + H+ <=> PACT + NH3 in the cytosol. 2-phenylacetamide amidohydrolase (EC 3.5.1.4), encoded by vei:Veis_0353 or lagg:B0E33_10030.
- ATP + CoA + PACT => Phenylacetyl-CoA + PPi + AMP + 2 H+ in the cytosol. Phenylacetate-Coa Ligase (EC 6.2.1.30), encoded by dwd:DSCW_47150 or dalk:DSCA_28400 or dov:DSCO28_35770 or dba:Dbac_1405.
- Phenylpyruvate + L-Glutamate <=> L-Phenylalanine + 2-Oxoglutarate in the cytosol. Phenylalanine Transaminase (EC 2.6.1.1, 2.6.1.5, 2.6.1.57), encoded by gva:HMPREF0424_1220 or gva:HMPREF0424_0235.
- Acetaldehyde + NAD + CoA <=> NADH + Acetyl-CoA + H+ in the cytosol. Acetaldehyde Dehydrogenase (Acetylating) (EC 1.2.1.10), encoded by gva:HMPREF0424_0254.
- Phenylpyruvate <=> enol-Phenylpyruvate in the cytosol. Phenylpyruvate keto-enol-isomerase (EC 5.3.2.1), encoded by tee:Tel_09965.
- Hippurate + H2O <=> Glycine + Benzoate in the cytosol. N-Benzoylglycine amidohydrolase (EC 3.5.1.32), encoded by bstg:WT74_21855.

Subsystem: Phenylalanine metabolism